2-Oxocarboxylic acid metabolism in an organism or community that the file does not name
Subsystem of Model Exported from COBRA Toolbox (emilpaulitz/PCM), a genome-scale metabolic model of an organism or community that the file does not name. It holds 75 reactions and 27 genes.

1. acetyl-CoA:L-glutamate N-acetyltransferase (R00259_EXP_1), EC 2.3.1.1
   [FA0705] CoA 2:0 [Acetyl coenzyme A] + Glutamate + H+, proton + 23.9241 prot_Q84JF4 -> N-Acetyl-L-glutamate + Coenzyme A  (chloroplast)
   Genes: At2g22910

2. acetyl-CoA:L-glutamate N-acetyltransferase (reversible) (R00259_REV_EXP_1), EC 2.3.1.1
   N-Acetyl-L-glutamate + Coenzyme A + 23.9241 prot_Q84JF4 -> [FA0705] CoA 2:0 [Acetyl coenzyme A] + Glutamate + H+, proton  (chloroplast)
   Genes: At2g22910

3. acetyl-CoA:L-glutamate N-acetyltransferase (R00259_EXP_2), EC 2.3.1.1
   [FA0705] CoA 2:0 [Acetyl coenzyme A] + Glutamate + H+, proton + 17.3483 prot_Q9ZUR7 -> N-Acetyl-L-glutamate + Coenzyme A  (chloroplast)
   Genes: At2g37500

4. acetyl-CoA:L-glutamate N-acetyltransferase (reversible) (R00259_REV_EXP_2), EC 2.3.1.1
   N-Acetyl-L-glutamate + Coenzyme A + 17.3483 prot_Q9ZUR7 -> [FA0705] CoA 2:0 [Acetyl coenzyme A] + Glutamate + H+, proton  (chloroplast)
   Genes: At2g37500

5. acetyl-CoA:L-glutamate N-acetyltransferase (R00259_EXP_3), EC 2.3.1.1
   [FA0705] CoA 2:0 [Acetyl coenzyme A] + Glutamate + H+, proton + 24.0011 prot_B5X4Z4 -> N-Acetyl-L-glutamate + Coenzyme A  (chloroplast)
   Genes: At4g37670

6. acetyl-CoA:L-glutamate N-acetyltransferase (reversible) (R00259_REV_EXP_3), EC 2.3.1.1
   N-Acetyl-L-glutamate + Coenzyme A + 24.0011 prot_B5X4Z4 -> [FA0705] CoA 2:0 [Acetyl coenzyme A] + Glutamate + H+, proton  (chloroplast)
   Genes: At4g37670

7. acetyl-CoA:oxaloacetate C-acetyltransferase (thioester-hydrolysing) (R00351), EC 2.3.3.1, 2.3.3.3, 2.3.3.5, 2.3.3.16
   H2O, water + [FA0705] CoA 2:0 [Acetyl coenzyme A] + Oxaloacetate + 0.44804 prot_standard -> H+, proton + Citrate + Coenzyme A  (chloroplast)

8. (2R,3S)-3-methylmalate:NAD+ oxidoreductase (R00994_EXP_1), EC 1.1.1.85
   Nicotinamide adenine dinucleotide - reduced + 2 H+, proton + 2-Oxobutanoate + CO2, carbon dioxide + 1.34583 prot_Q9SA14 -> D-erythro-3-Methylmalate + Nicotinamide adenine dinucleotide  (chloroplast)
   Genes: At1g31180

9. (2R,3S)-3-methylmalate:NAD+ oxidoreductase (reversible) (R00994_REV_EXP_1), EC 1.1.1.85
   D-erythro-3-Methylmalate + Nicotinamide adenine dinucleotide + 1.34583 prot_Q9SA14 -> Nicotinamide adenine dinucleotide - reduced + 2 H+, proton + 2-Oxobutanoate + CO2, carbon dioxide  (chloroplast)
   Genes: At1g31180

10. (2R,3S)-3-methylmalate:NAD+ oxidoreductase (R00994_EXP_2), EC 1.1.1.85
   Nicotinamide adenine dinucleotide - reduced + 2 H+, proton + 2-Oxobutanoate + CO2, carbon dioxide + 1.33122 prot_P93832 -> D-erythro-3-Methylmalate + Nicotinamide adenine dinucleotide  (chloroplast)
   Genes: At1g80560

11. (2R,3S)-3-methylmalate:NAD+ oxidoreductase (reversible) (R00994_REV_EXP_2), EC 1.1.1.85
   D-erythro-3-Methylmalate + Nicotinamide adenine dinucleotide + 1.33122 prot_P93832 -> Nicotinamide adenine dinucleotide - reduced + 2 H+, proton + 2-Oxobutanoate + CO2, carbon dioxide  (chloroplast)
   Genes: At1g80560

12. (2R,3S)-3-methylmalate:NAD+ oxidoreductase (R00994_EXP_3), EC 1.1.1.85
   Nicotinamide adenine dinucleotide - reduced + 2 H+, proton + 2-Oxobutanoate + CO2, carbon dioxide + 1.35549 prot_Q9FMT1 -> D-erythro-3-Methylmalate + Nicotinamide adenine dinucleotide  (chloroplast)
   Genes: At5g14200

13. (2R,3S)-3-methylmalate:NAD+ oxidoreductase (reversible) (R00994_REV_EXP_3), EC 1.1.1.85
   D-erythro-3-Methylmalate + Nicotinamide adenine dinucleotide + 1.35549 prot_Q9FMT1 -> Nicotinamide adenine dinucleotide - reduced + 2 H+, proton + 2-Oxobutanoate + CO2, carbon dioxide  (chloroplast)
   Genes: At5g14200

14. L-Isoleucine:2-oxoglutarate aminotransferase (R02199), EC 2.6.1.42
   alpha-Ketoglutarate, 2-Oxoglutarate + H+, proton + L-Isoleucine + 0.0598707 prot_G00814 -> Glutamate + (S)-3-Methyl-2-oxopentanoic acid  (chloroplast)
   Genes: ATBur_0_3G45090

15. L-Aspartate:2-oxoglutarate aminotransferase (reversible) (R00355_REV_EXP_1), EC 2.6.1.1
   Glutamate + Oxaloacetate + 0.0205236 prot_G00480 -> alpha-Ketoglutarate, 2-Oxoglutarate + Aspartate  (chloroplast)
   Genes: ATBur_0_2G21850

16. Isocitrate:NADP+ oxidoreductase (decarboxylating) (reversible) (R00267_REV), EC 1.1.1.42
   Nicotinamide adenine dinucleotide phosphate - reduced + alpha-Ketoglutarate, 2-Oxoglutarate + CO2, carbon dioxide + 0.44804 prot_standard -> Nicotinamide adenine dinucleotide phosphate + Isocitrate  (chloroplast)

17. Isocitrate:NADP+ oxidoreductase (decarboxylating) (R00267), EC 1.1.1.42
   Nicotinamide adenine dinucleotide phosphate + Isocitrate + 0.44804 prot_standard -> Nicotinamide adenine dinucleotide phosphate - reduced + alpha-Ketoglutarate, 2-Oxoglutarate + CO2, carbon dioxide  (chloroplast)

18. L-Aspartate:2-oxoglutarate aminotransferase (R00355_EXP_1), EC 2.6.1.1
   alpha-Ketoglutarate, 2-Oxoglutarate + Aspartate + 0.0205236 prot_G00480 -> Glutamate + Oxaloacetate  (chloroplast)
   Genes: ATBur_0_2G21850

19. L-Aspartate:2-oxoglutarate aminotransferase (reversible) (R00355_REV_EXP_2), EC 2.6.1.1
   Glutamate + Oxaloacetate + 0.0206243 prot_G01115 -> alpha-Ketoglutarate, 2-Oxoglutarate + Aspartate  (chloroplast)
   Genes: ATBur_0_4G39080

20. L-Aspartate:2-oxoglutarate aminotransferase (R00355_EXP_2), EC 2.6.1.1
   alpha-Ketoglutarate, 2-Oxoglutarate + Aspartate + 0.0206243 prot_G01115 -> Glutamate + Oxaloacetate  (chloroplast)
   Genes: ATBur_0_4G39080

21. L-Phenylalanine:2-oxoglutarate aminotransferase (reversible) (R00694_REV_EXP_1), EC 2.6.1.1, 2.6.1.9
   Glutamate + Phenylpyruvate + 0.0205236 prot_G00480 -> alpha-Ketoglutarate, 2-Oxoglutarate + Phenylalanine  (chloroplast)
   Genes: ATBur_0_2G21850

22. L-Phenylalanine:2-oxoglutarate aminotransferase (R00694_EXP_1), EC 2.6.1.1, 2.6.1.9
   alpha-Ketoglutarate, 2-Oxoglutarate + Phenylalanine + 0.0205236 prot_G00480 -> Glutamate + Phenylpyruvate  (chloroplast)
   Genes: ATBur_0_2G21850

23. L-Phenylalanine:2-oxoglutarate aminotransferase (reversible) (R00694_REV_EXP_2), EC 2.6.1.1, 2.6.1.9
   Glutamate + Phenylpyruvate + 0.0206243 prot_G01115 -> alpha-Ketoglutarate, 2-Oxoglutarate + Phenylalanine  (chloroplast)
   Genes: ATBur_0_4G39080

24. L-Phenylalanine:2-oxoglutarate aminotransferase (R00694_EXP_2), EC 2.6.1.1, 2.6.1.9
   alpha-Ketoglutarate, 2-Oxoglutarate + Phenylalanine + 0.0206243 prot_G01115 -> Glutamate + Phenylpyruvate  (chloroplast)
   Genes: ATBur_0_4G39080

25. L-Leucine:2-oxoglutarate aminotransferase (reversible) (R01090_REV), EC 2.6.1.42
   Glutamate + 4-Methyl-2-oxopentanoate + 0.148821 prot_G00814 -> alpha-Ketoglutarate, 2-Oxoglutarate + L-Leucine  (chloroplast)
   Genes: ATBur_0_3G45090

26. L-Leucine:2-oxoglutarate aminotransferase (R01090), EC 2.6.1.42
   alpha-Ketoglutarate, 2-Oxoglutarate + L-Leucine + 0.086095 prot_G00814 -> Glutamate + 4-Methyl-2-oxopentanoate  (chloroplast)
   Genes: ATBur_0_3G45090

27. L-Valine:2-oxoglutarate aminotransferase (reversible) (R01214_REV), EC 2.6.1.42
   Glutamate + 3-Methyl-2-oxobutanoate + 0.0598707 prot_G00814 -> alpha-Ketoglutarate, 2-Oxoglutarate + L-Valine  (chloroplast)
   Genes: ATBur_0_3G45090

28. L-Valine:2-oxoglutarate aminotransferase (R01214), EC 2.6.1.42
   alpha-Ketoglutarate, 2-Oxoglutarate + L-Valine + 0.0846951 prot_G00814 -> Glutamate + 3-Methyl-2-oxobutanoate  (chloroplast)
   Genes: ATBur_0_3G45090

29. L-Isoleucine:2-oxoglutarate aminotransferase (reversible) (R02199_REV), EC 2.6.1.42
   Glutamate + (S)-3-Methyl-2-oxopentanoic acid + 0.0598707 prot_G00814 -> alpha-Ketoglutarate, 2-Oxoglutarate + H+, proton + L-Isoleucine  (chloroplast)
   Genes: ATBur_0_3G45090

30. N2-Acetyl-L-ornithine:2-oxoglutarate aminotransferase (R02283), EC 2.6.1.11
   alpha-Ketoglutarate, 2-Oxoglutarate + H+, proton + N-Acetylornithine + 7.27222 prot_G00067 -> Glutamate + N-Acetyl-L-glutamate 5-semialdehyde  (chloroplast)
   Genes: ATBur_0_1G72450

31. N2-Acetyl-L-ornithine:2-oxoglutarate aminotransferase (reversible) (R02283_REV), EC 2.6.1.11
   Glutamate + N-Acetyl-L-glutamate 5-semialdehyde + 7.27222 prot_G00067 -> alpha-Ketoglutarate, 2-Oxoglutarate + H+, proton + N-Acetylornithine  (chloroplast)
   Genes: ATBur_0_1G72450

32. 2-oxoglutarate:NAD+ 2-oxidoreductase (CoA-succinylating); (R08549), EC 1.2.1.105
   alpha-Ketoglutarate, 2-Oxoglutarate + Coenzyme A + Nicotinamide adenine dinucleotide + 0.44804 prot_standard -> Nicotinamide adenine dinucleotide - reduced + Succinyl-CoA + CO2, carbon dioxide  (chloroplast)
   Note: Evidence and GPR from Uniprot or BRENDA

33. L-Aspartate-4-semialdehyde:NADP+ oxidoreductase (phosphorylating) (reversible) (R02291_REV), EC 1.2.1.11
   Nicotinamide adenine dinucleotide phosphate - reduced + H+, proton + Aspartyl-4-phosphate + 0.44804 prot_standard -> Nicotinamide adenine dinucleotide phosphate + Orthophosphate + Aspartate 4-semialdehyde  (chloroplast)

34. L-Aspartate-4-semialdehyde:NADP+ oxidoreductase (phosphorylating) (R02291), EC 1.2.1.11
   Nicotinamide adenine dinucleotide phosphate + Orthophosphate + Aspartate 4-semialdehyde + 0.44804 prot_standard -> Nicotinamide adenine dinucleotide phosphate - reduced + H+, proton + Aspartyl-4-phosphate  (chloroplast)

35. ATP:N-acetyl-L-glutamate 5-phosphotransferase (R02649), EC 2.7.2.8
   Adenosine 5-triphosphate + H+, proton + N-Acetyl-L-glutamate + 0.0445348 prot_G00772 -> Adenosine 5-diphosphate + N-Acetyl-L-glutamate 5-phosphate  (chloroplast)
   Genes: ATBur_0_3G52600

36. ATP:N-acetyl-L-glutamate 5-phosphotransferase (reversible) (R02649_REV), EC 2.7.2.8
   Adenosine 5-diphosphate + N-Acetyl-L-glutamate 5-phosphate + 0.0445348 prot_G00772 -> Adenosine 5-triphosphate + H+, proton + N-Acetyl-L-glutamate  (chloroplast)
   Genes: ATBur_0_3G52600

37. ATP:L-aspartate 4-phosphotransferase (R00480_EXP_1), EC 2.7.2.4
   Adenosine 5-triphosphate + Aspartate + 69.2518 prot_G00220 -> Adenosine 5-diphosphate + Aspartyl-4-phosphate  (chloroplast)
   Genes: ATBur_0_1G37760

38. ATP:L-aspartate 4-phosphotransferase (R00480_EXP_2), EC 2.7.2.4
   Adenosine 5-triphosphate + Aspartate + 42.631 prot_G00770 -> Adenosine 5-diphosphate + Aspartyl-4-phosphate  (chloroplast)
   Genes: ATBur_0_3G11090

39. ATP:L-aspartate 4-phosphotransferase (R00480_EXP_3), EC 2.7.2.4
   Adenosine 5-triphosphate + Aspartate + 69.8065 prot_G01086 -> Adenosine 5-diphosphate + Aspartyl-4-phosphate  (chloroplast)
   Genes: ATBur_0_4G27040

40. ATP:L-aspartate 4-phosphotransferase (R00480_EXP_4), EC 2.7.2.4
   Adenosine 5-triphosphate + Aspartate + 43.3834 prot_G01472 -> Adenosine 5-diphosphate + Aspartyl-4-phosphate  (chloroplast)
   Genes: ATBur_0_5G21210

41. N-acetyl-L-glutamate-5-semialdehyde:NADP+ 5-oxidoreductase (phosphrylating) (R03443), EC 1.2.1.38
   Nicotinamide adenine dinucleotide phosphate + Orthophosphate + H+, proton + N-Acetyl-L-glutamate 5-semialdehyde + 6.93603 prot_G00518 -> Nicotinamide adenine dinucleotide phosphate - reduced + N-Acetyl-L-glutamate 5-phosphate  (chloroplast)
   Genes: ATBur_0_2G19660

42. N-acetyl-L-glutamate-5-semialdehyde:NADP+ 5-oxidoreductase (phosphrylating) (reversible) (R03443_REV), EC 1.2.1.38
   Nicotinamide adenine dinucleotide phosphate - reduced + N-Acetyl-L-glutamate 5-phosphate + 6.93603 prot_G00518 -> Nicotinamide adenine dinucleotide phosphate + Orthophosphate + H+, proton + N-Acetyl-L-glutamate 5-semialdehyde  (chloroplast)
   Genes: ATBur_0_2G19660

43. 2-Isopropylmalate hydro-lyase (R03968), EC 4.2.1.33
   2 H+, proton + alpha-Isopropylmalate + 7.76034e-05 prot_G00616 + 0.000159793 prot_G01137 -> H2O, water + 2-Isopropylmaleate  (chloroplast)
   Genes: ATBur_0_2G41830 and ATBur_0_4G20520

44. N2-acetyl-L-ornithine amidohydrolase (R00669), EC 3.5.1.14, 3.5.1.16
   H2O, water + N-Acetylornithine + 0.44804 prot_standard -> Acetate + L-Ornithine + H+, proton  (chloroplast)
   Note: Evidence and GPR from Uniprot or BRENDA

45. 3-Isopropylmalate hydro-lyase (R04001), EC 4.2.1.33
   2 H+, proton + (2R,3S)-3-Isopropylmalate + 7.76034e-05 prot_G00616 + 0.000159793 prot_G01137 -> H2O, water + 2-Isopropylmaleate  (chloroplast)
   Genes: ATBur_0_2G41830 and ATBur_0_4G20520

46. acetyl-CoA:3-methyl-2-oxobutanoate C-acetyltransferase (thioester-hydrolysing, carboxymethyl-forming); (R01213_EXP_1), EC 2.3.3.13
   H2O, water + [FA0705] CoA 2:0 [Acetyl coenzyme A] + 3-Methyl-2-oxobutanoate + 0.0353488 prot_G00133 -> H+, proton + alpha-Isopropylmalate + Coenzyme A  (chloroplast)
   Genes: ATBur_0_1G27030

47. (2R,3S)-3-isopropylmalate:NAD+ oxidoreductase (R04426), EC 1.1.1.85
   H+, proton + (2R,3S)-3-Isopropylmalate + Nicotinamide adenine dinucleotide + 1.10641 prot_G00233 -> Nicotinamide adenine dinucleotide - reduced + (2S)-2-Isopropyl-3-oxosuccinate  (chloroplast)
   Genes: ATBur_0_1G72410

48. 2-Oxo-4-methyl-3-carboxypentanoate decarboxylation (R01652), EC 1.1.1.85
   (2S)-2-Isopropyl-3-oxosuccinate + 1.10641 prot_G00233 -> H+, proton + 4-Methyl-2-oxopentanoate + CO2, carbon dioxide  (chloroplast)
   Genes: ATBur_0_1G72410

49. (R)-2,3-Dihydroxy-3-methylbutanoate:NADP+ oxidoreductase (isomerizing) (reversible) (R04440_REV), EC 1.1.1.86
   Nicotinamide adenine dinucleotide phosphate - reduced + H+, proton + 3-Hydroxy-3-methyl-2-oxobutanoic acid + 3.27932 prot_G00806 -> Nicotinamide adenine dinucleotide phosphate + (R)-2,3-dihydroxy-3-methylbutanoate  (chloroplast)
   Genes: ATBur_0_3G53580

50. (R)-2,3-Dihydroxy-3-methylbutanoate:NADP+ oxidoreductase (isomerizing) (R04440), EC 1.1.1.86
   Nicotinamide adenine dinucleotide phosphate + (R)-2,3-dihydroxy-3-methylbutanoate + 3.27932 prot_G00806 -> Nicotinamide adenine dinucleotide phosphate - reduced + H+, proton + 3-Hydroxy-3-methyl-2-oxobutanoic acid  (chloroplast)
   Genes: ATBur_0_3G53580

51. (R)-2,3-Dihydroxy-3-methylpentanoate:NADP+ oxidoreductase (isomerizing) (reversible) (R05068_REV), EC 1.1.1.86
   Nicotinamide adenine dinucleotide phosphate - reduced + H+, proton + (R)-3-Hydroxy-3-methyl-2-oxopentanoate + 3.27932 prot_G00806 -> Nicotinamide adenine dinucleotide phosphate + (R)-2,3-Dihydroxy-3-methylpentanoate  (chloroplast)
   Genes: ATBur_0_3G53580

52. (R)-2,3-Dihydroxy-3-methylpentanoate:NADP+ oxidoreductase (isomerizing) (R05068), EC 1.1.1.86
   Nicotinamide adenine dinucleotide phosphate + (R)-2,3-Dihydroxy-3-methylpentanoate + 3.27932 prot_G00806 -> Nicotinamide adenine dinucleotide phosphate - reduced + H+, proton + (R)-3-Hydroxy-3-methyl-2-oxopentanoate  (chloroplast)
   Genes: ATBur_0_3G53580

53. rxn05109 (R07399), EC 2.3.3.21
   H2O, water + Pyruvate + [FA0705] CoA 2:0 [Acetyl coenzyme A] + H+, proton + 0.44804 prot_standard -> (R)-2-Methylmalate + Coenzyme A  (chloroplast)
   Note: Evidence and GPR from Uniprot or BRENDA

54. (R)-2-methylmalate hydro-lyase (2-methylmaleate-forming) (R03896), EC 4.2.1.35
   (R)-2-Methylmalate + 0.44804 prot_standard -> H2O, water + 2-Methylmaleate  (chloroplast)
   Note: Evidence and GPR from Uniprot or BRENDA

55. acetyl-CoA:3-methyl-2-oxobutanoate C-acetyltransferase (thioester-hydrolysing, carboxymethyl-forming); (R01213_EXP_2), EC 2.3.3.13
   H2O, water + [FA0705] CoA 2:0 [Acetyl coenzyme A] + 3-Methyl-2-oxobutanoate + 0.034979 prot_G00333 -> H+, proton + alpha-Isopropylmalate + Coenzyme A  (chloroplast)
   Genes: ATBur_0_1G66160

56. pyruvate:2-oxobutanoate acetaldehydetransferase (decarboxylating) (R08648), EC 2.2.1.6
   Pyruvate + 2 H+, proton + 2-Oxobutanoate + 1.04377 prot_G00804 -> (S)-2-Aceto-2-hydroxybutanoate + CO2, carbon dioxide  (chloroplast)
   Genes: ATBur_0_3G43990

57. (S)-2-Aceto-2-hydroxybutanoate:NADP+ oxidoreductase (isomerizing) (R05069), EC 1.1.1.86
   (S)-2-Aceto-2-hydroxybutanoate + 3.27932 prot_G00806 -> (R)-3-Hydroxy-3-methyl-2-oxopentanoate  (chloroplast)
   Genes: ATBur_0_3G53580

58. (S)-2-Aceto-2-hydroxybutanoate:NADP+ oxidoreductase (isomerizing) (reversible) (R05069_REV), EC 1.1.1.86
   (R)-3-Hydroxy-3-methyl-2-oxopentanoate + 3.27932 prot_G00806 -> (S)-2-Aceto-2-hydroxybutanoate  (chloroplast)
   Genes: ATBur_0_3G53580

59. (2R,3S)-3-isopropylmalate hydro-lyase (2-isopropylmaleate-forming) (reversible) (R10170_REV), EC 4.2.1.33
   alpha-Isopropylmalate + 7.76034e-05 prot_G00616 + 0.000159793 prot_G01137 -> (2R,3S)-3-Isopropylmalate  (chloroplast)
   Genes: ATBur_0_2G41830 and ATBur_0_4G20520

60. (2R,3S)-3-isopropylmalate:NAD+ oxidoreductase (R10052), EC 1.1.1.85
   (2R,3S)-3-Isopropylmalate + Nicotinamide adenine dinucleotide + 1.10641 prot_G00233 -> Nicotinamide adenine dinucleotide - reduced + 4-Methyl-2-oxopentanoate + CO2, carbon dioxide  (chloroplast)
   Genes: ATBur_0_1G72410

61. (2R,3S)-3-isopropylmalate hydro-lyase (2-isopropylmaleate-forming) (R10170), EC 4.2.1.33
   (2R,3S)-3-Isopropylmalate + 7.76034e-05 prot_G00616 + 0.000159793 prot_G01137 -> alpha-Isopropylmalate  (chloroplast)
   Genes: ATBur_0_2G41830 and ATBur_0_4G20520

62. acetyl-CoA:3-methyl-2-oxobutanoate C-acetyltransferase (thioester-hydrolysing, carboxymethyl-forming); (R01213_EXP_3), EC 2.3.3.13
   H2O, water + [FA0705] CoA 2:0 [Acetyl coenzyme A] + 3-Methyl-2-oxobutanoate + 0.0284173 prot_G01257 -> H+, proton + alpha-Isopropylmalate + Coenzyme A  (chloroplast)
   Genes: ATBur_0_5G29790

63. acetyl-CoA:3-methyl-2-oxobutanoate C-acetyltransferase (thioester-hydrolysing, carboxymethyl-forming); (R01213_EXP_4), EC 2.3.3.13
   H2O, water + [FA0705] CoA 2:0 [Acetyl coenzyme A] + 3-Methyl-2-oxobutanoate + 0.0284401 prot_G01409 -> H+, proton + alpha-Isopropylmalate + Coenzyme A  (chloroplast)
   Genes: ATBur_0_5G29800

64. citrate hydro-lyase (cis-aconitate-forming) (reversible) (R01325_REV), EC 4.2.1.3
   H2O, water + cis-Aconitate + 4.82206 prot_G00610 -> Citrate  (chloroplast)
   Genes: ATBur_0_2G13570

65. citrate hydroxymutase (R01324), EC 4.2.1.3
   Citrate + 4.73108 prot_G00610 -> Isocitrate  (chloroplast)
   Genes: ATBur_0_2G13570

66. citrate hydroxymutase (reversible) (R01324_REV), EC 4.2.1.3
   Isocitrate + 2.27952 prot_G00610 -> Citrate  (chloroplast)
   Genes: ATBur_0_2G13570

67. citrate hydro-lyase (cis-aconitate-forming) (R01325), EC 4.2.1.3
   Citrate + 4.73108 prot_G00610 -> H2O, water + cis-Aconitate  (chloroplast)
   Genes: ATBur_0_2G13570

68. isocitrate hydro-lyase (cis-aconitate-forming) (reversible) (R01900_REV), EC 4.2.1.3
   H2O, water + cis-Aconitate + 4.82206 prot_G00610 -> Isocitrate  (chloroplast)
   Genes: ATBur_0_2G13570

69. isocitrate hydro-lyase (cis-aconitate-forming) (R01900), EC 4.2.1.3
   Isocitrate + 22.7952 prot_G00610 -> H2O, water + cis-Aconitate  (chloroplast)
   Genes: ATBur_0_2G13570

70. 2-methylmaleate hydratase; (R03898), EC 4.2.1.35
   H2O, water + 2-Methylmaleate + 0.44804 prot_standard -> D-erythro-3-Methylmalate  (chloroplast)
   Note: Evidence and GPR from Uniprot or BRENDA

71. 2-Isopropylmalate hydro-lyase (reversible) (R03968_REV), EC 4.2.1.33
   H2O, water + 2-Isopropylmaleate + 7.76034e-05 prot_G00616 + 0.000159793 prot_G01137 -> 2 H+, proton + alpha-Isopropylmalate  (chloroplast)
   Genes: ATBur_0_2G41830 and ATBur_0_4G20520

72. 3-Isopropylmalate hydro-lyase (reversible) (R04001_REV), EC 4.2.1.33
   H2O, water + 2-Isopropylmaleate + 7.76034e-05 prot_G00616 + 0.000159793 prot_G01137 -> 2 H+, proton + (2R,3S)-3-Isopropylmalate  (chloroplast)
   Genes: ATBur_0_2G41830 and ATBur_0_4G20520

73. (R)-2,3-Dihydroxy-3-methylbutanoate hydro-lyase (reversible) (R04441_REV), EC 4.2.1.9
   H2O, water + 3-Methyl-2-oxobutanoate + 0.599089 prot_G00953 -> (R)-2,3-dihydroxy-3-methylbutanoate  (chloroplast)
   Genes: ATBur_0_3G33150

74. (R)-2,3-Dihydroxy-3-methylbutanoate hydro-lyase (R04441), EC 4.2.1.9
   (R)-2,3-dihydroxy-3-methylbutanoate + 0.599089 prot_G00953 -> H2O, water + 3-Methyl-2-oxobutanoate  (chloroplast)
   Genes: ATBur_0_3G33150

75. (R)-2,3-Dihydroxy-3-methylpentanoate hydro-lyase (R05070), EC 4.2.1.9
   (R)-2,3-Dihydroxy-3-methylpentanoate + 0.599089 prot_G00953 -> H2O, water + (S)-3-Methyl-2-oxopentanoic acid  (chloroplast)
   Genes: ATBur_0_3G33150